Taurine and hypotaurine metabolism in an organism or community that the file does not name
Subsystem of Escherichia_39 (cgj-tang/MAMBO_MCMC_run), a genome-scale metabolic model of an organism or community that the file does not name. It holds 3 reactions and 3 genes.
The model file names no subsystems; reactions are grouped by the subsystem or pathway that their identifiers have in BiGG, VMH, KEGG or MetaCyc, so a group may be only a fragment of its pathway.

1. ATP:acetate phosphotransferase (rxn00225_c0), EC 2.7.2.1, 2.7.2.15
   ATP + Acetate + H+ <=> ADP + Acetylphosphate  (cytosol_0)
   Genes: kb|g.2943.peg.357

2. Acetyl-CoA:orthophosphate acetyltransferase (rxn00173_c0), EC 2.3.1.8
   Phosphate + Acetyl-CoA + H+ <=> CoA + Acetylphosphate  (cytosol_0)
   Genes: kb|g.2943.peg.466

3. Taurine, 2-oxoglutarate:O2 oxidoreductase (sulfite-forming) (rxn03630_c0), EC 1.14.11.17
   O2 + 2-Oxoglutarate + Taurine => CO2 + Succinate + Sulfite + Aminoacetaldehyde  (cytosol_0)
   Genes: kb|g.2943.peg.5514

Genes: kb|g.2943.peg.357, kb|g.2943.peg.5514, kb|g.2943.peg.466